A KEGG organism pathway
Organism: Wolbachia endosymbiont of Zygogramma bicolorata (Prokaryotes > Bacteria > Alphaproteobacteria > Wolbachia)
Genes are placed on KEGG's reference pathway by orthology. The organism may not use every step.
Only part of this genome's gene assignments is listed here.

Reactions:
- LL-2,6-Diaminoheptanedioate <=> meso-2,6-Diaminoheptanedioate (R02735, EC 5.1.1.7). Catalysed by diaminopimelate epimerase: dapF (WKH12_04100).

This pathway is D-Amino acid metabolism - Wolbachia endosymbiont of Zygogramma bicolorata.
KEGG pathway wenz00470
Class: Metabolism > Metabolism of other amino acids
